Generated by homology with MetaCyc database (JunGeng/Microbiota-D3): folate transformations I
Organism: Veillonella sp. oral taxon 158 str. F0412
6 reactions and 6 genes.

1. cob(I)alamin-dependent methionine synthase, EC 2.1.1.13
   5-METHYL-THF-GLU-N + L-homocysteine => L-methionine + H4PteGlun  (system)
   Genes: WP_009351552.1
   Rhea 11173; KEGG R00946

2. serine hydroxymethyltransferase;5,10-methylenetetrahydrofolate:glycine hydroxymethyltransferase, EC 2.1.2.1
   L-serine + H4PteGlun <=> glycine + (-)CH2H4folate + H2O  (system)
   Genes: WP_009351693.1
   Rhea 15484; KEGG R00945

3. 5,10-methylenetetrahydrofolate reductase;methylene tetrahydrofolate reductase, EC 1.5.1.20
   (-)CH2H4folate + NADH + H+ => 5-METHYL-THF-GLU-N + NAD+  (system)
   Genes: WP_009351545.1
   KEGG R07168

4. NADP-dependent methylene tetrahydrofolate dehydrogenase;NADP+-dependent methylenetetrahydrofolate dehydrogenase;NADP-dependent methylenetetrahydrofolate dehydrogenase;5,10-methylenetetrahydrofolate:NADP+ oxidoreductase, EC 1.5.1.5
   (-)CH2H4folate + NADP+ <=> 5-10-METHENYL-THF-GLU-N + NADPH  (system)
   Genes: WP_009350992.1
   Rhea 22815; KEGG R01220

5. methenyl tetrahydrofolate cyclohydrolase;methenyltetrahydrofolate cyclohydrolase;5,10-methenyltetrahydrofolate 5-hydrolase (decyclizing);5,10-methenyl-tetrahydropteroyl-[gamma-Glu] 5-hydrolase (decyclizing), EC 3.5.4.9
   5-10-METHENYL-THF-GLU-N + H2O <=> FORMYL-THF-GLU-N + H+  (system)
   Genes: WP_009350992.1 or WP_009351158.1
   Rhea 23703; KEGG R01655

6. formate--tetrahydrofolate ligase;formate:tetrahydrofolate ligase;formyltetrahydrofolate synthetase;formate:tetrahydropteroylpolyglutamate ligase;formate-tetrahydrofolate ligase, EC 6.3.4.3
   ATP + formate + H4PteGlun <=> ADP + FORMYL-THF-GLU-N + phosphate  (system)
   Genes: WP_009351065.1
   Rhea 20224; KEGG R00943

Genes: WP_009351552.1, WP_009351693.1, WP_009351065.1, WP_009351545.1, WP_009350992.1, WP_009351158.1